Tryptophan metabolism - Bacillus sp. OxB-1
KEGG pathway baco00380
Organism: Bacillus sp. OxB-1 (Prokaryotes > Bacteria > Bacilli > Bacillus)
The steps and any description are KEGG's general ones. This genome's genes are matched to them by orthology.
Class: Metabolism > Amino acid metabolism

[Reactions]
* 2-Aminomuconate semialdehyde => 2-Aminomuconate. 2-Aminomuconate semialdehyde + NAD+ + H2O <=> 2-Aminomuconate + H+ + NADH (R03889, EC 1.2.1.32). Catalysed by aminomuconate-semialdehyde/2-hydroxymuconate-6-semialdehyde dehydrogenase: OXB_2507.
* Anthranilate => 3-Hydroxyanthranilate. Anthranilate + FADH2 + Oxygen <=> 3-Hydroxyanthranilate + FAD + H2O (R09517, EC 1.14.14.8). Catalysed by FAD reductase [NAD(P)H]: OXB_0115.
* 3-Hydroxyanthranilate => Cinnavalininate. 2 3-Hydroxyanthranilate + 4 Oxygen <=> Cinnavalininate + 2 Superoxide + 2 Hydrogen peroxide + 2 H+ (R02670, EC 1.11.1.6). Catalysed by catalase: OXB_0044, OXB_1854, OXB_2418, OXB_3101, OXB_3489.
* Indole-3-acetaldehyde => Indole-3-acetate. Indole-3-acetaldehyde + NAD+ + H2O <=> Indole-3-acetate + NADH + H+ (R02678, EC 1.2.1.3). Catalysed by aldehyde dehydrogenase (NAD+): OXB_0397, OXB_0451, OXB_0591, OXB_1200, OXB_1856, OXB_3173, OXB_3335, OXB_3499.
* (Indol-3-yl)acetamide => Indole-3-acetate. (Indol-3-yl)acetamide + H2O <=> Indole-3-acetate + Ammonia (R03096, EC 3.5.1.4). Catalysed by amidase: OXB_0769, OXB_1516, OXB_1528.
* 2-Oxoadipate => Glutaryl-CoA. 2-Oxoadipate + CoA + NAD+ <=> Glutaryl-CoA + CO2 + NADH + H+ (R01933, EC 1.2.1.-). Catalysed by dihydrolipoyl dehydrogenase: OXB_1906, OXB_2732; 2-oxoglutarate dehydrogenase E2 component (dihydrolipoamide succinyltransferase): OXB_2542.
* Crotonoyl-CoA => (S)-3-Hydroxybutanoyl-CoA. (S)-3-Hydroxybutanoyl-CoA <=> Crotonoyl-CoA + H2O (R03026, EC 4.2.1.17). Catalysed by enoyl-CoA hydratase: OXB_1198.
* Acetoacetyl-CoA => Acetyl-CoA. 2 Acetyl-CoA <=> CoA + Acetoacetyl-CoA (R00238, EC 2.3.1.9). Catalysed by acetyl-CoA C-acetyltransferase: OXB_0597, OXB_1400, OXB_2146, OXB_2681.
* 5-Hydroxyindoleacetaldehyde => 5-Hydroxyindoleacetate. 5-Hydroxyindoleacetaldehyde + NAD+ + H2O <=> 5-Hydroxyindoleacetate + H+ + NADH (R04903, EC 1.2.1.3). Catalysed by aldehyde dehydrogenase (NAD+): OXB_0397, OXB_0451, OXB_0591, OXB_1200, OXB_1856, OXB_3173, OXB_3335, OXB_3499.
